One subsystem of GCF_000154205.1_ASM15420v1_genomic (zimmmermann-kogadeeva-group/GEMsembler), a genome-scale metabolic model of an organism or community that the file does not name: 55 reactions and 8 genes.

1. (3R)-3-Hydroxybutanoyl-[acyl-carrier-protein] hydro-lyase, EC 4.2.1.59, 4.2.1.58, 4.2.1.60, 4.2.1.61
   (R)-3-Hydroxybutanoyl-[acyl-carrier protein] -> H2O + But-2-enoyl-[acyl-carrier protein]  (cytosol)
   Genes: NZ_DS362220.1_84026_85408

2. 3-hydroxyacyl-[acyl-carrier-protein] dehydratase (n-C4:0), EC 4.2.1.59, 4.2.1.58, 4.2.1.60, 4.2.1.61
   (R)-3-Hydroxyacyl-[acyl-carrier protein] <-> H2O + But-2-enoyl-[acyl-carrier protein]  (cytosol)
   Genes: NZ_DS362220.1_84026_85408

3. (3R)-3-Hydroxybutanoyl-[acyl-carrier-protein] hydro-lyase, EC 4.2.1.59, 4.2.1.58, 4.2.1.60, 4.2.1.61
   D-3-Hydroxyhexanoyl-[acp] <-> H2O + (2E)-Hexenoyl-[acp]  (cytosol)
   Genes: NZ_DS362248.1_316225_317424 or NZ_DS362220.1_84026_85408

4. Hexanoyl-[acyl-carrier protein]:oxoacyl- and enoyl-reducing and thioester-hydrolysing), EC 2.3.1.86, 2.3.1.85
   H+ + NADPH + (2E)-Hexenoyl-[acp] -> NADP + Hexanoyl-ACP  (cytosol)
   Genes: NZ_DS362248.1_315814_317400

5. hexanoyl-[acyl-carrier protein]:malonyl-[acyl-carrier-protein] C-acyltransferase (decarboxylating), EC 2.3.1.85, 2.3.1.86
   H+ + Hexanoyl-ACP + Malonyl-acyl-carrierprotein- -> CO2 + 3-oxooctanoyl-acp + ACP  (cytosol)
   Genes: NZ_DS362248.1_316225_317424 or NZ_DS362239.1_74925_76181 or NZ_DS362247.1_1990_2961 or NZ_DS362249.1_246201_245230

6. (3R)-3-Hydroxyoctanoyl-[acyl-carrier-protein]:NADP+ oxidoreductase, EC 2.3.1.85, 2.3.1.86
   NADP + (R)-3-Hydroxyoctanoyl-[acyl-carrier protein] <-> H+ + NADPH + 3-oxooctanoyl-acp  (cytosol)
   Genes: NZ_DS362248.1_316225_317424 or NZ_DS362245.1_110771_110037

7. (3R)-3-Hydroxypalmitoyl-[acyl-carrier-protein] hydro-lyase, EC 4.2.1.59, 4.2.1.58, 4.2.1.60, 4.2.1.61
   R-3-hydroxypalmitoyl-acyl-carrierprotein- <-> H2O + (2E)-Hexadecenoyl-[acp]  (cytosol)
   Genes: NZ_DS362248.1_316225_317424 or NZ_DS362220.1_84026_85408

8. Hexadecanoyl-[acyl-carrier protein:malonyl-CoA C-acyltransferase(decarboxylating, oxoacyl- and enoyl-reducing and thioester-hydrolysing), EC 2.3.1.86, 2.3.1.85
   H+ + NADPH + (2E)-Hexadecenoyl-[acp] -> NADP + hexadecanoyl-acp  (cytosol)
   Genes: NZ_DS362248.1_315814_317400

9. (3R)-3-Hydroxybutanoyl-[acyl-carrier-protein] hydro-lyase, EC 4.2.1.59, 4.2.1.58, 4.2.1.60, 4.2.1.61
   (R)-3-Hydroxyoctanoyl-[acyl-carrier protein] -> H2O + (2E)-Octenoyl-[acp]  (cytosol)
   Genes: NZ_DS362248.1_316225_317424 or NZ_DS362220.1_84026_85408

10. Octanoyl-[acyl-carrier protein]:malonyl-CoA C-acyltransferase(decarboxylating, oxoacyl- and enoyl-reducing and thioester-hydrolysing), EC 2.3.1.86, 2.3.1.85
   H+ + NADPH + (2E)-Octenoyl-[acp] -> NADP + Octanoyl-ACP  (cytosol)
   Genes: NZ_DS362248.1_315814_317400

11. Octanoyl-[acyl-carrier protein]:malonyl-[acyl-carrier-protein] C-acyltransferase (decarboxylating), EC 2.3.1.85, 2.3.1.86
   H+ + Octanoyl-ACP + Malonyl-acyl-carrierprotein- -> CO2 + 3-oxodecanoyl-acp + ACP  (cytosol)
   Genes: NZ_DS362248.1_316225_317424 or NZ_DS362239.1_74925_76181 or NZ_DS362247.1_1990_2961 or NZ_DS362249.1_246201_245230

12. (3R)-3-Hydroxydecanoyl-[acyl-carrier-protein]:NADP+ oxidoreductase, EC 2.3.1.85, 2.3.1.86
   H+ + NADPH + 3-oxodecanoyl-acp -> NADP + (R)-3-Hydroxydecanoyl-[acyl-carrier protein]  (cytosol)
   Genes: NZ_DS362248.1_316225_317424 or NZ_DS362245.1_110771_110037

13. (3R)-3-Hydroxybutanoyl-[acyl-carrier-protein] hydro-lyase, EC 4.2.1.59, 4.2.1.58, 4.2.1.60, 4.2.1.61
   (R)-3-Hydroxydecanoyl-[acyl-carrier protein] <-> H2O + (2E)-Decenoyl-[acp]  (cytosol)
   Genes: NZ_DS362248.1_316225_317424 or NZ_DS362220.1_84026_85408

14. Decanoyl-[acyl-carrier protein]:malonyl-CoA C-acyltransferase(decarboxylating, oxoacyl- and enoyl-reducing and thioester-hydrolysing), EC 2.3.1.86, 2.3.1.85
   H+ + NADPH + (2E)-Decenoyl-[acp] -> NADP + Decanoyl-ACP  (cytosol)
   Genes: NZ_DS362248.1_315814_317400

15. Decanoyl-[acyl-carrier protein]:malonyl-[acyl-carrier-protein] C-acyltransferase (decarboxylating), EC 2.3.1.85, 2.3.1.86
   H+ + Decanoyl-ACP + Malonyl-acyl-carrierprotein- -> CO2 + 3-oxododecanoyl-acp + ACP  (cytosol)
   Genes: NZ_DS362248.1_316225_317424 or NZ_DS362239.1_74925_76181 or NZ_DS362247.1_1990_2961 or NZ_DS362249.1_246201_245230

16. (3R)-3-Hydroxydodecanoyl-[acyl-carrier-protein]:NADP+ oxidoreductase, EC 2.3.1.85, 2.3.1.86
   NADP + D-3-Hydroxydodecanoyl-[acp] <-> H+ + NADPH + 3-oxododecanoyl-acp  (cytosol)
   Genes: NZ_DS362248.1_316225_317424 or NZ_DS362245.1_110771_110037

17. fatty-acyl-ACP hydrolase, EC 3.1.2.14
   H2O + Decanoyl-ACP -> H+ + ACP + Decanoate  (cytosol)

18. fatty-acyl-ACP hydrolase, EC 3.1.2.14
   H2O + Octanoyl-ACP -> H+ + ACP + octanoate  (cytosol)

19. (3R)-3-Hydroxypalmitoyl-[acyl-carrier-protein] hydro-lyase, EC 4.2.1.59, 4.2.1.58, 4.2.1.60, 4.2.1.61
   HMA <-> H2O + (2E)-Tetradecenoyl-[acp]  (cytosol)
   Genes: NZ_DS362248.1_316225_317424 or NZ_DS362220.1_84026_85408

20. Tetradecanoyl-[acyl-carrier protein]:malonyl-CoA C-acyltransferase(decarboxylating, oxoacyl- and enoyl-reducing and thioester-hydrolysing), EC 2.3.1.86, 2.3.1.85
   H+ + NADPH + (2E)-Tetradecenoyl-[acp] -> NADP + Myristoyl-ACP  (cytosol)
   Genes: NZ_DS362248.1_315814_317400

21. Tetradecanoyl-[acyl-carrier protein]:malonyl-[acyl-carrier-protein] C-acyltransferase (decarboxylating), EC 2.3.1.85, 2.3.1.86
   H+ + Myristoyl-ACP + Malonyl-acyl-carrierprotein- -> CO2 + 3-oxohexadecanoyl-acp + ACP  (cytosol)
   Genes: NZ_DS362248.1_316225_317424 or NZ_DS362239.1_74925_76181 or NZ_DS362247.1_1990_2961 or NZ_DS362249.1_246201_245230

22. (3R)-3-Hydroxypalmitoyl-[acyl-carrier-protein]:NADP+ oxidoreductase, EC 2.3.1.85, 2.3.1.86
   NADP + R-3-hydroxypalmitoyl-acyl-carrierprotein- <-> H+ + NADPH + 3-oxohexadecanoyl-acp  (cytosol)
   Genes: NZ_DS362248.1_316225_317424 or NZ_DS362245.1_110771_110037

23. fatty-acyl-ACP hydrolase, EC 3.1.2.14
   H2O + Myristoyl-ACP -> H+ + ACP + Myristic acid  (cytosol)

24. (3R)-3-Hydroxyhexanoyl-[acyl-carrier-protein]:NADP+ oxidoreductase, EC 2.3.1.85, 2.3.1.86
   NADP + D-3-Hydroxyhexanoyl-[acp] <-> H+ + NADPH + 3-Oxohexanoyl-[acp]  (cytosol)
   Genes: NZ_DS362248.1_316225_317424 or NZ_DS362245.1_110771_110037

25. (3R)-3-Hydroxybutanoyl-[acyl-carrier protein]:NADP+ oxidoreductase, EC 2.3.1.85, 2.3.1.86
   NADP + (R)-3-Hydroxybutanoyl-[acyl-carrier protein] <-> H+ + NADPH + Acetoacetyl-ACP  (cytosol)
   Genes: NZ_DS362248.1_316225_317424 or NZ_DS362245.1_110771_110037

26. (3R)-3-Hydroxytetradecanoyl-[acyl-carrier-protein]:NADP+ oxidoreductase, EC 2.3.1.85, 2.3.1.86
   NADP + HMA <-> H+ + NADPH + 3-oxotetradecanoyl-acp  (cytosol)
   Genes: NZ_DS362248.1_316225_317424 or NZ_DS362245.1_110771_110037

27. butyryl-[acyl-carrier protein]:malonyl-[acyl-carrier-protein] C-acyltransferase (decarboxylating), EC 2.3.1.85, 2.3.1.86
   H+ + Butyryl-ACP + Malonyl-acyl-carrierprotein- -> CO2 + 3-Oxohexanoyl-[acp] + ACP  (cytosol)
   Genes: NZ_DS362248.1_316225_317424 or NZ_DS362239.1_74925_76181 or NZ_DS362247.1_1990_2961 or NZ_DS362249.1_246201_245230

28. Dodecanoyl-[acyl-carrier protein]: malonyl-CoA C-acyltransferase(decarboxylating, oxoacyl- and enoyl-reducing and thioester-hydrolysing), EC 2.3.1.86, 2.3.1.85
   H+ + NADPH + (2E)-Dodecenoyl-[acp] -> NADP + Dodecanoyl-ACP  (cytosol)
   Genes: NZ_DS362248.1_315814_317400

29. dodecanoyl-[acyl-carrier-protein]:malonyl-[acyl-carrier-protein] C-acyltransferase (decarboxylating), EC 2.3.1.85, 2.3.1.86
   H+ + Dodecanoyl-ACP + Malonyl-acyl-carrierprotein- -> CO2 + 3-oxotetradecanoyl-acp + ACP  (cytosol)
   Genes: NZ_DS362248.1_316225_317424 or NZ_DS362239.1_74925_76181 or NZ_DS362247.1_1990_2961 or NZ_DS362249.1_246201_245230

30. Dodecanoyl-[acyl-carrier-protein] hydrolase, EC 3.1.2.21
   H2O + Dodecanoyl-ACP -> H+ + ACP + ddca  (cytosol)
   Genes: NZ_DS362249.1_434499_436337

31. (3R)-3-Hydroxypalmitoyl-[acyl-carrier protein] hydro-lyase, EC 4.2.1.59, 4.2.1.58, 4.2.1.60, 4.2.1.61
   R-3-hydroxypalmitoyl-acyl-carrierprotein- <-> H2O + 2-Hexadecenoyl-[acyl-carrier protein]  (cytosol)
   Genes: NZ_DS362220.1_84026_85408

32. 3-oxoacyl-[acyl-carrier-protein] synthase (n-C12:1), EC 2.3.1.179, 2.3.1.41
   H+ + Malonyl-acyl-carrierprotein- + cis-dec-3-enoyl-[acyl-carrier protein] -> CO2 + ACP + 3-oxo-cis-dodec-5-enoyl-[acyl-carrier protein]  (cytosol)
   Genes: NZ_DS362239.1_74925_76181

33. 3-oxoacyl-[acyl-carrier-protein] reductase (n-C12:1), EC 1.1.1.100
   H+ + NADPH + 3-oxo-cis-dodec-5-enoyl-[acyl-carrier protein] <-> NADP + (R)-3-hydroxy-cis-dodec-5-enoyl-[acyl-carrier protein]  (cytosol)
   Genes: NZ_DS362245.1_110771_110037

34. 3-hydroxyacyl-[acyl-carrier-protein] dehydratase (n-C12:1), EC 4.2.1.59, 4.2.1.58, 4.2.1.60, 4.2.1.61
   (R)-3-hydroxy-cis-dodec-5-enoyl-[acyl-carrier protein] -> H2O + trans-3-cis-5-dodecenoyl-[acyl-carrier protein]  (cytosol)
   Genes: NZ_DS362220.1_84026_85408

35. 3-oxoacyl-[acyl-carrier-protein] synthase (n-C14:1), EC 2.3.1.179, 2.3.1.41
   H+ + Malonyl-acyl-carrierprotein- + cis-dodec-5-enoyl-[acyl-carrier protein] -> CO2 + ACP + 3-oxo-cis-myristol-7-eoyl-[acyl-carrier protein]  (cytosol)
   Genes: NZ_DS362239.1_74925_76181

36. 3-oxoacyl-[acyl-carrier-protein] reductase (n-C14:1), EC 1.1.1.100
   H+ + NADPH + 3-oxo-cis-myristol-7-eoyl-[acyl-carrier protein] <-> NADP + (R)-3-hydroxy-cis-myristol-7-eoyl-[acyl-carrier protein]  (cytosol)
   Genes: NZ_DS362245.1_110771_110037

37. 3-hydroxyacyl-[acyl-carrier-protein] dehydratase (n-C14:1), EC 4.2.1.59, 4.2.1.58, 4.2.1.60, 4.2.1.61
   (R)-3-hydroxy-cis-myristol-7-eoyl-[acyl-carrier protein] -> H2O + trans-3-cis-7-myristoleoyl-[acyl-carrier protein]  (cytosol)
   Genes: NZ_DS362220.1_84026_85408

38. 3-oxoacyl-[acyl-carrier-protein] synthase (n-C16:1), EC 2.3.1.179, 2.3.1.41
   H+ + Malonyl-acyl-carrierprotein- + Tetradecenoyl-ACP -> CO2 + ACP + 3-oxo-cis-palm-9-eoyl-[acyl-carrier protein]  (cytosol)
   Genes: NZ_DS362239.1_74925_76181

39. 3-oxoacyl-[acyl-carrier-protein] reductase (n-C16:1), EC 1.1.1.100
   H+ + NADPH + 3-oxo-cis-palm-9-eoyl-[acyl-carrier protein] <-> NADP + (R)-3-hydroxy-cis-palm-9-eoyl-[acyl-carrier protein]  (cytosol)
   Genes: NZ_DS362245.1_110771_110037

40. 3-hydroxyacyl-[acyl-carrier-protein] dehydratase (n-C16:1), EC 4.2.1.59, 4.2.1.58, 4.2.1.60, 4.2.1.61
   (R)-3-hydroxy-cis-palm-9-eoyl-[acyl-carrier protein] -> H2O + trans-3-cis-9-palmitoleoyl-[acyl-carrier protein]  (cytosol)
   Genes: NZ_DS362220.1_84026_85408

41. 3-oxoacyl-[acyl-carrier-protein] synthase (n-C18:0), EC 2.3.1.179, 2.3.1.41
   H+ + Malonyl-acyl-carrierprotein- + Palmitoyl-ACP -> CO2 + ACP + 3-Oxooctadecanoyl-[acyl-carrier protein]  (cytosol)
   Genes: NZ_DS362239.1_74925_76181

42. 3-oxoacyl-[acyl-carrier-protein] reductase (n-C18:0), EC 1.1.1.100
   H+ + NADPH + 3-Oxooctadecanoyl-[acyl-carrier protein] <-> NADP + R-3-Hydroxyoctadecanoyl-acyl-carrierprotein-  (cytosol)
   Genes: NZ_DS362245.1_110771_110037

43. 3-hydroxyacyl-[acyl-carrier-protein] dehydratase (n-C18:0), EC 4.2.1.59, 4.2.1.58, 4.2.1.60, 4.2.1.61
   R-3-Hydroxyoctadecanoyl-acyl-carrierprotein- -> H2O + trans-octadec-2-enoyl-[acyl-carrier protein]  (cytosol)
   Genes: NZ_DS362220.1_84026_85408

44. 3-oxoacyl-[acyl-carrier-protein] synthase (n-C18:1), EC 2.3.1.179, 2.3.1.41
   H+ + Malonyl-acyl-carrierprotein- + Hexadecenoyl-ACP -> CO2 + ACP + 3-oxo-cis-vacc-11-enoyl-[acyl-carrier protein]  (cytosol)
   Genes: NZ_DS362239.1_74925_76181

45. 3-oxoacyl-[acyl-carrier-protein] reductase (n-C18:1), EC 1.1.1.100
   H+ + NADPH + 3-oxo-cis-vacc-11-enoyl-[acyl-carrier protein] <-> NADP + (R)-3-hydroxy-cis-vacc-11-enoyl-[acyl-carrier protein]  (cytosol)
   Genes: NZ_DS362245.1_110771_110037

46. 3-hydroxyacyl-[acyl-carrier-protein] dehydratase (n-C18:1), EC 4.2.1.59, 4.2.1.58, 4.2.1.60, 4.2.1.61
   (R)-3-hydroxy-cis-vacc-11-enoyl-[acyl-carrier protein] -> H2O + trans-3-cis-11-vacceoyl-[acyl-carrier protein]  (cytosol)
   Genes: NZ_DS362220.1_84026_85408

47. fatty-acyl-ACP hydrolase, EC 3.1.2.14
   H2O + Octadecanoyl-ACP -> H+ + ACP + ocdca  (cytosol)

48. b-ketoacyl synthetase (Iso-C14:0), EC 2.3.1.179, 2.3.1.41
   12 H+ + 8 NADPH + 4 Malonyl-acyl-carrierprotein- + Iso-C6:0 ACP -> 4 CO2 + 4 H2O + 8 NADP + 4 ACP + Iso-C14:0 ACP  (cytosol)
   Genes: NZ_DS362239.1_74925_76181

49. b-ketoacyl synthetase (Iso-C15:0), EC 2.3.1.179, 2.3.1.41
   12 H+ + 8 NADPH + 4 Malonyl-acyl-carrierprotein- + Iso-C7:0 ACP -> 4 CO2 + 4 H2O + 8 NADP + 4 ACP + iso-C15:0 ACP  (cytosol)
   Genes: NZ_DS362239.1_74925_76181

50. b-ketoacyl synthetase (C15:0), EC 2.3.1.179, 2.3.1.41
   15 H+ + 10 NADPH + 5 Malonyl-acyl-carrierprotein- + Fatty Acid (n-C5:0 ACP) -> 5 CO2 + 5 H2O + 10 NADP + 5 ACP + pentadecanoyl-ACP (n-C15:0ACP)  (cytosol)
   Genes: NZ_DS362239.1_74925_76181

51. b-ketoacyl synthetase (Iso-C16:0), EC 2.3.1.179, 2.3.1.41
   15 H+ + 10 NADPH + 5 Malonyl-acyl-carrierprotein- + Iso-C6:0 ACP -> 5 CO2 + 5 H2O + 10 NADP + 5 ACP + Iso-C16:0 ACP  (cytosol)
   Genes: NZ_DS362239.1_74925_76181

52. b-ketoacyl synthetase (C17:0), EC 2.3.1.179, 2.3.1.41
   18 H+ + 12 NADPH + 6 Malonyl-acyl-carrierprotein- + Fatty Acid (n-C5:0 ACP) -> 6 CO2 + 6 H2O + 12 NADP + 6 ACP + heptadecanoyl-ACP (n-C17:0ACP)  (cytosol)
   Genes: NZ_DS362239.1_74925_76181

53. MALONYL-ACPDECARBOX-RXN, EC 2.3.1.179, 2.3.1.41
   H+ + Malonyl-acyl-carrierprotein- -> CO2 + Acetyl-ACP  (cytosol)
   Genes: NZ_DS362239.1_74925_76181

54. Acyl-[acyl-carrier-protein]:malonyl-[acyl-carrier-protein] C-acyltransferase (decarboxylating), EC 2.3.1.85, 2.3.1.86
   H+ + Malonyl-acyl-carrierprotein- + Acetyl-ACP -> CO2 + Acetoacetyl-ACP + ACP  (cytosol)
   Genes: NZ_DS362248.1_316225_317424 or NZ_DS362239.1_74925_76181 or NZ_DS362247.1_1990_2961 or NZ_DS362249.1_246201_245230

55. RXN-9548, EC 3.1.2.14
   H2O + Stearoyl-[acyl-carrier protein] -> H+ + ACP + ocdca  (cytosol)

Subsystem: tetradecanoate biosynthesis (mitochondria)